One subsystem of 5GB1_base_fermentation (xinlia/BuildGEM), a genome-scale metabolic model of an organism or community that the file does not name: 9 reactions and 11 genes.
The model file names no subsystems; reactions are grouped by the subsystem or pathway that their identifiers have in BiGG, VMH, KEGG or MetaCyc, so a group may be only a fragment of its pathway.

1. ribose-phosphate pyrophosphokinase, EC 2.7.6.1
   ATP + D-ribose 5-phosphate => AMP + H+ + 5-phospho-alpha-D-ribose 1-diphosphate  (cytoplasm)
   Genes: METBU_RS0110500 or METBU_RS0111555

2. atp phosphoribosyltransferase, EC 2.4.2.17
   ATP + 5-phospho-alpha-D-ribose 1-diphosphate => diphosphate + phosphoribosyl-ATP  (cytoplasm)
   Genes: METBU_RS0100065 or METBU_RS0112215

3. phosphoribosyl-atp pyrophosphatase, EC 3.6.1.31
   H2O + phosphoribosyl-ATP => H+ + diphosphate + 1-(5-phospho-D-ribosyl)-AMP  (cytoplasm)
   Genes: METBU_RS0114930

4. phosphoribosyl-amp cyclohydrolase, EC 3.5.4.19
   H2O + 1-(5-phospho-D-ribosyl)-AMP => 1-(5-phosphoribosyl)-5-[(5-phosphoribosylamino)methylideneamino]imidazole-4-carboxamide  (cytoplasm)
   Genes: METBU_RS0114935 or METBU_RS0120725

5. 1-(5-phosphoribosyl)-5-[(5- phosphoribosylamino)methylideneamino] imidazole-4-carboxamide isomerase, EC 5.3.1.16
   1-(5-phosphoribosyl)-5-[(5-phosphoribosylamino)methylideneamino]imidazole-4-carboxamide => phosphoribulosylformimino-AICAR-P  (cytoplasm)
   Genes: METBU_RS0106170 or METBU_RS0114945

6. imidazole-glycerol-3-phosphate synthase, EC 2.4.2.-, 4.1.3.-, 4.3.2.
   L-glutamine + phosphoribulosylformimino-AICAR-P => aminoimidazole carboxamide ribonucleotide + D-erythro-imidazole-glycerol-phosphate + L-glutamate + H+  (cytoplasm)

7. imidazoleglycerol-phosphate dehydratase, EC 4.2.1.19
   D-erythro-imidazole-glycerol-phosphate => H2O + imidazole acetol-phosphate  (cytoplasm)
   Genes: METBU_RS0114955

8. histidinol-phosphatase, EC 3.1.3.15
   H2O + L-histidinol-phosphate => histidinol + phosphate  (cytoplasm)

9. histidinol dehydrogenase, EC 1.1.1.23
   H2O + histidinol + 2 NAD+ <=> 3 H+ + L-histidine + 2 NADH  (cytoplasm)
   Genes: METBU_RS0112220

Subsystem: Histidine metabolism